One subsystem of AGORA2 Escherichia coli KTE44, a genome-scale metabolic model of Escherichia coli KTE44, version 2.01: 133 reactions and 13 genes.

1. 10-methyl-trans-undec-2-enoyl-ACPNAD+ oxidoreductase (A-specific), EC 1.3.1.9
   10-methyl-trans-undec-2-enoyl-ACP + H+ + NADH → 10-methyl-undecanoyl-ACP + NAD+  (cytosol)
   Genes: WGI_RS14885

2. 10-methyl-undecanoyl-ACPmalonyl-[acyl-carrier-protein] C-acyltransferase (decarboxylating), EC 2.3.1.41
   10-methyl-undecanoyl-ACP + H+ + Malonyl-[acyl-carrier protein] → 12-methyl-3-oxo-tridecanoyl-ACP + acyl carrier protein + CO2  (cytosol)
   Genes: WGI_RS16060 and WGI_RS16080

3. 12-methyl-3-oxo-tridecanoyl-ACPNADP+ oxidoreductase, EC 1.1.1.100
   12-methyl-3-oxo-tridecanoyl-ACP + H+ + NADPH ⇌ 12-methyl-3-hydroxy-tridecanoyl-ACP + NADP+  (cytosol)
   Genes: WGI_RS16070 or WGI_RS22920

4. Fatty-acyl-ACP synthase (n-C14:0ACP), reversed
   acyl carrier protein + CO2 + H2O + Myristoyl-ACP (n-C14:0ACP) + 2 NADP+ → Dodecanoyl-ACP (n-C12:0ACP) + 3 H+ + Malonyl-[acyl-carrier protein] + 2 NADPH  (cytosol)

5. 3-oxoacyl-[acyl-carrier-protein] synthase (n-C14:0), EC 2.3.1.41
   Dodecanoyl-ACP (n-C12:0ACP) + H+ + Malonyl-[acyl-carrier protein] → 3-Oxotetradecanoyl-[acyl-carrier protein] + acyl carrier protein + CO2  (cytosol)
   Genes: (WGI_RS16060 and WGI_RS16080) or WGI_RS08230

6. 3-oxoacyl-[acyl-carrier-protein] reductase (n-C14:0), EC 1.1.1.100
   3-Oxotetradecanoyl-[acyl-carrier protein] + H+ + NADPH ⇌ (R)-3-Hydroxytetradecanoyl-[acyl-carrier protein] + NADP+  (cytosol)
   Genes: WGI_RS16070 or WGI_RS22920

7. 3-hydroxyacyl-[acyl-carrier-protein] dehydratase (n-C14:0), EC 4.2.1.59
   (R)-3-Hydroxytetradecanoyl-[acyl-carrier protein] → H2O + trans-Tetradec-2-enoyl-[acyl-carrier protein]  (cytosol)

8. enoyl-[acyl-carrier-protein] reductase (NADH) (n-C14:0), EC 1.3.1.9
   H+ + NADH + trans-Tetradec-2-enoyl-[acyl-carrier protein] → Myristoyl-ACP (n-C14:0ACP) + NAD+  (cytosol)
   Genes: WGI_RS14885

9. 3-oxoacyl-[acyl-carrier-protein] synthase (n-C16:0), EC 2.3.1.41
   H+ + Malonyl-[acyl-carrier protein] + Myristoyl-ACP (n-C14:0ACP) → 3-Oxohexadecanoyl-[acyl-carrier protein] + acyl carrier protein + CO2  (cytosol)
   Genes: (WGI_RS16060 and WGI_RS16080) or WGI_RS08230

10. 3-oxoacyl-[acyl-carrier-protein] reductase (n-C16:0), EC 1.1.1.100
   3-Oxohexadecanoyl-[acyl-carrier protein] + H+ + NADPH ⇌ R-3-hydroxypalmitoyl-[acyl-carrier protein] + NADP+  (cytosol)
   Genes: WGI_RS16070 or WGI_RS22920

11. 3-hydroxyacyl-[acyl-carrier-protein] dehydratase (n-C16:0), EC 4.2.1.59
   R-3-hydroxypalmitoyl-[acyl-carrier protein] → H2O + trans-Hexadec-2-enoyl-[acyl-carrier protein]  (cytosol)

12. enoyl-[acyl-carrier-protein] reductase (NADH) (n-C16:0), EC 1.3.1.9
   H+ + NADH + trans-Hexadec-2-enoyl-[acyl-carrier protein] → NAD+ + Palmitoyl-ACP (n-C16:0ACP)  (cytosol)
   Genes: WGI_RS14885

13. 3-oxoacyl-[acyl-carrier-protein] synthase (n-C18:0), EC 2.3.1.41
   H+ + Malonyl-[acyl-carrier protein] + Palmitoyl-ACP (n-C16:0ACP) → 3-Oxooctadecanoyl-[acyl-carrier protein] + acyl carrier protein + CO2  (cytosol)
   Genes: WGI_RS16060 and WGI_RS16080

14. 3-oxoacyl-[acyl-carrier-protein] reductase (n-C18:0), EC 1.1.1.100
   3-Oxooctadecanoyl-[acyl-carrier protein] + H+ + NADPH ⇌ (R)-3-Hydroxyoctadecanoyl-[acyl-carrier protein] + NADP+  (cytosol)
   Genes: WGI_RS16070 or WGI_RS22920

15. 3-hydroxyacyl-[acyl-carrier-protein] dehydratase (n-C18:0), EC 4.2.1.59
   (R)-3-Hydroxyoctadecanoyl-[acyl-carrier protein] → H2O + trans-octadec-2-enoyl-[acyl-carrier protein]  (cytosol)

16. enoyl-[acyl-carrier-protein] reductase (NADH) (n-C18:0), EC 1.3.1.9
   H+ + NADH + trans-octadec-2-enoyl-[acyl-carrier protein] → NAD+ + Octadecanoyl-ACP (n-C18:0ACP)  (cytosol)
   Genes: WGI_RS14885

17. 3-oxoacyl-[acyl-carrier-protein] synthase (n-C10:0), EC 2.3.1.41
   H+ + Malonyl-[acyl-carrier protein] + Octanoyl-ACP (n-C8:0ACP) → 3-Oxodecanoyl-[acyl-carrier protein] + acyl carrier protein + CO2  (cytosol)
   Genes: (WGI_RS16060 and WGI_RS16080) or WGI_RS08230

18. 3-oxoacyl-[acyl-carrier-protein] reductase (n-C10:0), EC 1.1.1.100
   3-Oxodecanoyl-[acyl-carrier protein] + H+ + NADPH ⇌ (R)-3-Hydroxydecanoyl-[acyl-carrier protein] + NADP+  (cytosol)
   Genes: WGI_RS22920 or WGI_RS16070

19. 3-hydroxyacyl-[acyl-carrier-protein] dehydratase (n-C10:0), EC 4.2.1.59
   (R)-3-Hydroxydecanoyl-[acyl-carrier protein] → H2O + trans-Dec-2-enoyl-[acyl-carrier protein]  (cytosol)

20. enoyl-[acyl-carrier-protein] reductase (NADH) (n-C10:0), EC 1.3.1.9
   H+ + NADH + trans-Dec-2-enoyl-[acyl-carrier protein] → Decanoyl-ACP (n-C10:0ACP) + NAD+  (cytosol)
   Genes: WGI_RS14885

21. 3-oxoacyl-[acyl-carrier-protein] synthase (n-C12:0), EC 2.3.1.41
   Decanoyl-ACP (n-C10:0ACP) + H+ + Malonyl-[acyl-carrier protein] → 3-Oxododecanoyl-[acyl-carrier protein] + acyl carrier protein + CO2  (cytosol)
   Genes: (WGI_RS16080 and WGI_RS16060) or WGI_RS08230

22. 3-oxoacyl-[acyl-carrier-protein] reductase (n-C12:0), EC 1.1.1.100
   3-Oxododecanoyl-[acyl-carrier protein] + H+ + NADPH ⇌ (R)-3-Hydroxydodecanoyl-[acyl-carrier protein] + NADP+  (cytosol)
   Genes: WGI_RS16070 or WGI_RS22920

23. 3-hydroxyacyl-[acyl-carrier-protein] dehydratase (n-C12:0), EC 4.2.1.59
   (R)-3-Hydroxydodecanoyl-[acyl-carrier protein] → H2O + trans-Dodec-2-enoyl-[acyl-carrier protein]  (cytosol)

24. enoyl-[acyl-carrier-protein] reductase (NADH) (n-C12:0), EC 1.3.1.9
   H+ + NADH + trans-Dodec-2-enoyl-[acyl-carrier protein] → Dodecanoyl-ACP (n-C12:0ACP) + NAD+  (cytosol)
   Genes: WGI_RS14885

25. 10-methyl-dodecanoyl-ACPmalonyl-[acyl-carrier-protein] C-acyltransferase (decarboxylating), EC 2.3.1.41
   10-methyl-dodecanoyl-ACP + H+ + Malonyl-[acyl-carrier protein] → 12-methyl-3-oxo-tetra-decanoyl-ACP + acyl carrier protein + CO2  (cytosol)
   Genes: WGI_RS16060 and WGI_RS16080

26. 12-methyl-3-oxo-tetra-decanoyl-ACPNADP+ oxidoreductase, EC 1.1.1.100
   12-methyl-3-oxo-tetra-decanoyl-ACP + H+ + NADPH ⇌ 12-methyl-3-hydroxy-tetra-decanoyl-ACP + NADP+  (cytosol)
   Genes: WGI_RS16070 or WGI_RS22920

27. 12-methyl-3-hydroxy-tetra-decanoyl-ACP hydro-lyase, EC 4.2.1.59
   12-methyl-3-hydroxy-tetra-decanoyl-ACP → 12-methyl-trans-tetra-dec-2-enoyl-ACP + H2O  (cytosol)

28. 12-methyl-trans-tetra-dec-2-enoyl-ACPNAD+ oxidoreductase (A-specific), EC 1.3.1.9
   12-methyl-trans-tetra-dec-2-enoyl-ACP + H+ + NADH → 12-methyl-tetra-decanoyl-ACP + NAD+  (cytosol)
   Genes: WGI_RS14885

29. 12-methyl-tetra-decanoyl-ACPmalonyl-[acyl-carrier-protein] C-acyltransferase (decarboxylating), EC 2.3.1.41
   12-methyl-tetra-decanoyl-ACP + H+ + Malonyl-[acyl-carrier protein] → 14-methyl-3-oxo-hexa-decanoyl-ACP + acyl carrier protein + CO2  (cytosol)
   Genes: WGI_RS16080 and WGI_RS16060

30. 14-methyl-3-oxo-hexa-decanoyl-ACPNADP+ oxidoreductase, EC 1.1.1.100
   14-methyl-3-oxo-hexa-decanoyl-ACP + H+ + NADPH ⇌ 14-methyl-3-hydroxy-hexa-decanoyl-ACP + NADP+  (cytosol)
   Genes: WGI_RS22920 or WGI_RS16070

31. 14-methyl-3-hydroxy-hexa-decanoyl-ACP hydro-lyase, EC 4.2.1.59
   14-methyl-3-hydroxy-hexa-decanoyl-ACP → 14-methyl-trans-hexa-dec-2-enoyl-ACP + H2O  (cytosol)

32. 14-methyl-trans-hexa-dec-2-enoyl-ACPNAD+ oxidoreductase (A-specific), EC 1.3.1.9
   14-methyl-trans-hexa-dec-2-enoyl-ACP + H+ + NADH → 14-methyl-hexa-decanoyl-ACP + NAD+  (cytosol)
   Genes: WGI_RS14885

33. 11-methyl-dodecanoyl-ACPmalonyl-[acyl-carrier-protein] C-acyltransferase (decarboxylating), EC 2.3.1.41
   11-methyl-dodecanoyl-ACP + H+ + Malonyl-[acyl-carrier protein] → 13-methyl-3-oxo-tetra-decanoyl-ACP + acyl carrier protein + CO2  (cytosol)
   Genes: WGI_RS16080 and WGI_RS16060

34. 13-methyl-3-oxo-tetra-decanoyl-ACPNADP+ oxidoreductase, EC 1.1.1.100
   13-methyl-3-oxo-tetra-decanoyl-ACP + H+ + NADPH ⇌ 13-methyl-3-hydroxy-tetra-decanoyl-ACP + NADP+  (cytosol)
   Genes: WGI_RS22920 or WGI_RS16070

35. 13-methyl-3-hydroxy-tetra-decanoyl-ACP hydro-lyase, EC 4.2.1.59
   13-methyl-3-hydroxy-tetra-decanoyl-ACP → 13-methyl-trans-tetra-dec-2-enoyl-ACP + H2O  (cytosol)

36. 13-methyl-trans-tetra-dec-2-enoyl-ACPNAD+ oxidoreductase (A-specific), EC 1.3.1.9
   13-methyl-trans-tetra-dec-2-enoyl-ACP + H+ + NADH → 13-methyl-tetra-decanoyl-ACP + NAD+  (cytosol)
   Genes: WGI_RS14885

37. 13-methyl-tetra-decanoyl-ACPmalonyl-[acyl-carrier-protein] C-acyltransferase (decarboxylating), EC 2.3.1.41
   13-methyl-tetra-decanoyl-ACP + H+ + Malonyl-[acyl-carrier protein] → 15-methyl-3-oxo-hexa-decanoyl-ACP + acyl carrier protein + CO2  (cytosol)
   Genes: WGI_RS16080 and WGI_RS16060

38. 15-methyl-3-oxo-hexa-decanoyl-ACPNADP+ oxidoreductase, EC 1.1.1.100
   15-methyl-3-oxo-hexa-decanoyl-ACP + H+ + NADPH ⇌ 15-methyl-3-hydroxy-hexa-decanoyl-ACP + NADP+  (cytosol)
   Genes: WGI_RS22920 or WGI_RS16070

39. 15-methyl-3-hydroxy-hexa-decanoyl-ACP hydro-lyase, EC 4.2.1.59
   15-methyl-3-hydroxy-hexa-decanoyl-ACP → 15-methyl-trans-hexa-dec-2-enoyl-ACP + H2O  (cytosol)

40. 15-methyl-trans-hexa-dec-2-enoyl-ACPNAD+ oxidoreductase (A-specific), EC 1.3.1.9
   15-methyl-trans-hexa-dec-2-enoyl-ACP + H+ + NADH → 15-methyl-hexa-decanoyl-ACP + NAD+  (cytosol)
   Genes: WGI_RS14885

41. 12-methyl-tridecanoyl-ACPmalonyl-[acyl-carrier-protein] C-acyltransferase (decarboxylating), EC 2.3.1.41
   12-methyl-tridecanoyl-ACP + H+ + Malonyl-[acyl-carrier protein] → 14-methyl-3-oxo-pentadecanoyl-ACP + acyl carrier protein + CO2  (cytosol)
   Genes: WGI_RS16080 and WGI_RS16060

42. 14-methyl-3-oxo-pentadecanoyl-ACPNADP+ oxidoreductase, EC 1.1.1.100
   14-methyl-3-oxo-pentadecanoyl-ACP + H+ + NADPH ⇌ 14-methyl-3-hydroxy-pentadecanoyl-ACP + NADP+  (cytosol)
   Genes: WGI_RS22920 or WGI_RS16070

43. 2-methylpropionyl-ACPmalonyl-[acyl-carrier-protein] C-acyltransferase (decarboxylating), EC 2.3.1.41
   2-methylpropionyl-ACP,isobutyryl-ACP + H+ + Malonyl-[acyl-carrier protein] → 4-methyl-3-oxo-pentanoyl-ACP + acyl carrier protein + CO2  (cytosol)
   Genes: WGI_RS16060 and WGI_RS16080

44. 4-methyl-3-oxo-pentanoyl-ACPNADP+ oxidoreductase, EC 1.1.1.100
   4-methyl-3-oxo-pentanoyl-ACP + H+ + NADPH ⇌ 4-methyl-3-hydroxy-pentanoyl-ACP + NADP+  (cytosol)
   Genes: WGI_RS16070 or WGI_RS22920

45. 3-methylbutanoyl-ACPmalonyl-[acyl-carrier-protein] C-acyltransferase (decarboxylating), EC 2.3.1.41
   3-methylbutanoyl-ACP,isovaleryl-ACP + H+ + Malonyl-[acyl-carrier protein] → 5-methyl-3-oxo-hexanoyl-ACP + acyl carrier protein + CO2  (cytosol)
   Genes: WGI_RS16080 and WGI_RS16060

46. 5-methyl-3-oxo-hexanoyl-ACPNADP+ oxidoreductase, EC 1.1.1.100
   5-methyl-3-oxo-hexanoyl-ACP + H+ + NADPH ⇌ 5-methyl-3-hydroxy-hexanoyl-ACP + NADP+  (cytosol)
   Genes: WGI_RS16070 or WGI_RS22920

47. 5-methyl-3-hydroxy-hexanoyl-ACP hydro-lyase, EC 4.2.1.59
   5-methyl-3-hydroxy-hexanoyl-ACP → 5-methyl-trans-hex-2-enoyl-ACP + H2O  (cytosol)

48. 5-methyl-trans-hex-2-enoyl-ACPNAD+ oxidoreductase (A-specific), EC 1.3.1.9
   5-methyl-trans-hex-2-enoyl-ACP + H+ + NADH → 5-methyl-hexanoyl-ACP + NAD+  (cytosol)
   Genes: WGI_RS14885

49. 5-methyl-hexanoyl-ACPmalonyl-[acyl-carrier-protein] C-acyltransferase (decarboxylating), EC 2.3.1.41
   5-methyl-hexanoyl-ACP + H+ + Malonyl-[acyl-carrier protein] → 7-methyl-3-oxo-octanoyl-ACP + acyl carrier protein + CO2  (cytosol)
   Genes: WGI_RS16060 and WGI_RS16080

50. 7-methyl-3-oxo-octanoyl-ACPNADP+ oxidoreductase, EC 1.1.1.100
   7-methyl-3-oxo-octanoyl-ACP + H+ + NADPH ⇌ 7-methyl-3-hydroxy-octanoyl-ACP + NADP+  (cytosol)
   Genes: WGI_RS16070 or WGI_RS22920

51. 7-methyl-3-hydroxy-octanoyl-ACP hydro-lyase, EC 4.2.1.59
   7-methyl-3-hydroxy-octanoyl-ACP → 7-methyl-trans-oct-2-enoyl-ACP + H2O  (cytosol)

52. 7-methyl-trans-oct-2-enoyl-ACPNAD+ oxidoreductase (A-specific), EC 1.3.1.9
   7-methyl-trans-oct-2-enoyl-ACP + H+ + NADH → 7-methyl-octanoyl-ACP + NAD+  (cytosol)
   Genes: WGI_RS14885

53. 7-methyl-octanoyl-ACPmalonyl-[acyl-carrier-protein] C-acyltransferase (decarboxylating), EC 2.3.1.41
   7-methyl-octanoyl-ACP + H+ + Malonyl-[acyl-carrier protein] → 9-methyl-3-oxo-decanoyl-ACP + acyl carrier protein + CO2  (cytosol)
   Genes: WGI_RS16080 and WGI_RS16060

54. 9-methyl-3-oxo-decanoyl-ACPNADP+ oxidoreductase, EC 1.1.1.100
   9-methyl-3-oxo-decanoyl-ACP + H+ + NADPH ⇌ 9-methyl-3-hydroxy-decanoyl-ACP + NADP+  (cytosol)
   Genes: WGI_RS16070 or WGI_RS22920

55. 9-methyl-3-hydroxy-decanoyl-ACP hydro-lyase, EC 4.2.1.59
   9-methyl-3-hydroxy-decanoyl-ACP → 9-methyl-trans-dec-2-enoyl-ACP + H2O  (cytosol)

56. 9-methyl-trans-dec-2-enoyl-ACPNAD+ oxidoreductase (A-specific), EC 1.3.1.9
   9-methyl-trans-dec-2-enoyl-ACP + H+ + NADH → 9-methyl-decanoyl-ACP + NAD+  (cytosol)
   Genes: WGI_RS14885

57. 9-methyl-decanoyl-ACPmalonyl-[acyl-carrier-protein] C-acyltransferase (decarboxylating), EC 2.3.1.41
   9-methyl-decanoyl-ACP + H+ + Malonyl-[acyl-carrier protein] → 11-methyl-3-oxo-dodecanoyl-ACP + acyl carrier protein + CO2  (cytosol)
   Genes: WGI_RS16080 and WGI_RS16060

58. 11-methyl-3-oxo-dodecanoyl-ACPNADP+ oxidoreductase, EC 1.1.1.100
   11-methyl-3-oxo-dodecanoyl-ACP + H+ + NADPH ⇌ 11-methyl-3-hydroxy-dodecanoyl-ACP + NADP+  (cytosol)
   Genes: WGI_RS16070 or WGI_RS22920

59. 11-methyl-3-hydroxy-dodecanoyl-ACP hydro-lyase, EC 4.2.1.59
   11-methyl-3-hydroxy-dodecanoyl-ACP → 11-methyl-trans-dodec-2-enoyl-ACP + H2O  (cytosol)

60. 11-methyl-trans-dodec-2-enoyl-ACPNAD+ oxidoreductase (A-specific), EC 1.3.1.9
   11-methyl-trans-dodec-2-enoyl-ACP + H+ + NADH → 11-methyl-dodecanoyl-ACP + NAD+  (cytosol)
   Genes: WGI_RS14885

61. 4-methyl-3-oxo-hexanoyl-ACPmalonyl-[acyl-carrier-protein] C-acyltransferase (decarboxylating), EC 2.3.1.41
   2-methylbutanoyl-ACP,2-methylbutyryl-ACP + H+ + Malonyl-[acyl-carrier protein] → 4-methyl-3-oxo-hexanoyl-ACP + acyl carrier protein + CO2  (cytosol)
   Genes: WGI_RS16060 and WGI_RS16080

62. 4-methyl-3-oxo-hexanoyl-ACPNADP+ oxidoreductase, EC 1.1.1.100
   4-methyl-3-oxo-hexanoyl-ACP + H+ + NADPH ⇌ 4-methyl-3-hydroxy-hexanoyl-ACP + NADP+  (cytosol)
   Genes: WGI_RS22920 or WGI_RS16070

63. 4-methyl-3-hydroxy-hexanoyl-ACP hydro-lyase, EC 4.2.1.59
   4-methyl-3-hydroxy-hexanoyl-ACP → 4-methyl-trans-hex-2-enoyl-ACP + H2O  (cytosol)

64. 4-methyl-trans-hex-2-enoyl-ACPNAD+ oxidoreductase (A-specific), EC 1.3.1.9
   4-methyl-trans-hex-2-enoyl-ACP + H+ + NADH → 4-methyl-hexanoyl-ACP + NAD+  (cytosol)
   Genes: WGI_RS14885

65. 4-methyl-hexanoyl-ACPmalonyl-[acyl-carrier-protein] C-acyltransferase (decarboxylating), EC 2.3.1.41
   4-methyl-hexanoyl-ACP + H+ + Malonyl-[acyl-carrier protein] → 6-methyl-3-oxo-octanoyl-ACP + acyl carrier protein + CO2  (cytosol)
   Genes: WGI_RS16060 and WGI_RS16080

66. 6-methyl-3-oxo-octanoyl-ACPNADP+ oxidoreductase, EC 1.1.1.100
   6-methyl-3-oxo-octanoyl-ACP + H+ + NADPH ⇌ 6-methyl-3-hydroxy-octanoyl-ACP + NADP+  (cytosol)
   Genes: WGI_RS16070 or WGI_RS22920

67. 6-methyl-3-hydroxy-octanoyl-ACP hydro-lyase, EC 4.2.1.59
   6-methyl-3-hydroxy-octanoyl-ACP → 6-methyl-trans-oct-2-enoyl-ACP + H2O  (cytosol)

68. 6-methyl-trans-oct-2-enoyl-ACPNAD+ oxidoreductase (A-specific), EC 1.3.1.9
   6-methyl-trans-oct-2-enoyl-ACP + H+ + NADH → 6-methyl-octanoyl-ACP + NAD+  (cytosol)
   Genes: WGI_RS14885

69. 6-methyl-octanoyl-ACPmalonyl-[acyl-carrier-protein] C-acyltransferase (decarboxylating), EC 2.3.1.41
   6-methyl-octanoyl-ACP + H+ + Malonyl-[acyl-carrier protein] → 8-methyl-3-oxo-decanoyl-ACP + acyl carrier protein + CO2  (cytosol)
   Genes: WGI_RS16080 and WGI_RS16060

70. 8-methyl-3-oxo-decanoyl-ACPNADP+ oxidoreductase, EC 1.1.1.100
   8-methyl-3-oxo-decanoyl-ACP + H+ + NADPH ⇌ 8-methyl-3-hydroxy-decanoyl-ACP + NADP+  (cytosol)
   Genes: WGI_RS16070 or WGI_RS22920

71. 8-methyl-3-hydroxy-decanoyl-ACP hydro-lyase, EC 4.2.1.59
   8-methyl-3-hydroxy-decanoyl-ACP → 8-methyl-trans-dec-2-enoyl-ACP + H2O  (cytosol)

72. 8-methyl-trans-dec-2-enoyl-ACPNAD+ oxidoreductase (A-specific), EC 1.3.1.9
   8-methyl-trans-dec-2-enoyl-ACP + H+ + NADH → 8-methyl-decanoyl-ACP + NAD+  (cytosol)
   Genes: WGI_RS14885

73. 8-methyl-decanoyl-ACPmalonyl-[acyl-carrier-protein] C-acyltransferase (decarboxylating), EC 2.3.1.41
   8-methyl-decanoyl-ACP + H+ + Malonyl-[acyl-carrier protein] → 10-methyl-3-oxo-dodecanoyl-ACP + acyl carrier protein + CO2  (cytosol)
   Genes: WGI_RS16060 and WGI_RS16080

74. 10-methyl-3-oxo-dodecanoyl-ACPNADP+ oxidoreductase, EC 1.1.1.100
   10-methyl-3-oxo-dodecanoyl-ACP + H+ + NADPH ⇌ 10-methyl-3-hydroxy-dodecanoyl-ACP + NADP+  (cytosol)
   Genes: WGI_RS16070 or WGI_RS22920

75. 10-methyl-3-hydroxy-dodecanoyl-ACP hydro-lyase, EC 4.2.1.59
   10-methyl-3-hydroxy-dodecanoyl-ACP → 10-methyl-trans-dodec-2-enoyl-ACP + H2O  (cytosol)

76. 10-methyl-trans-dodec-2-enoyl-ACPNAD+ oxidoreductase (A-specific), EC 1.3.1.9
   10-methyl-trans-dodec-2-enoyl-ACP + H+ + NADH → 10-methyl-dodecanoyl-ACP + NAD+  (cytosol)
   Genes: WGI_RS14885

77. 4-methyl-pentanoyl-ACPmalonyl-[acyl-carrier-protein] C-acyltransferase (decarboxylating), EC 2.3.1.41
   4-methyl-pentanoyl-ACP + H+ + Malonyl-[acyl-carrier protein] → 6-methyl-3-oxo-heptanoyl-ACP + acyl carrier protein + CO2  (cytosol)
   Genes: WGI_RS16060 and WGI_RS16080

78. 6-methyl-3-oxo-heptanoyl-ACPNADP+ oxidoreductase, EC 1.1.1.100
   6-methyl-3-oxo-heptanoyl-ACP + H+ + NADPH ⇌ 6-methyl-3-hydroxy-heptanoyl-ACP + NADP+  (cytosol)
   Genes: WGI_RS22920 or WGI_RS16070

79. 3-oxoacyl-[acyl-carrier-protein] synthase (n-C6:0), EC 2.3.1.41
   Butyryl-ACP (n-C4:0ACP) + H+ + Malonyl-[acyl-carrier protein] → 3-Oxohexanoyl-[acyl-carrier protein] + acyl carrier protein + CO2  (cytosol)
   Genes: (WGI_RS16060 and WGI_RS16080) or WGI_RS08230

80. 3-oxoacyl-[acyl-carrier-protein] reductase (n-C6:0), EC 1.1.1.100
   3-Oxohexanoyl-[acyl-carrier protein] + H+ + NADPH ⇌ (R)-3-Hydroxyhexanoyl-[acyl-carrier protein] + NADP+  (cytosol)
   Genes: WGI_RS16070 or WGI_RS22920

81. 3-hydroxyacyl-[acyl-carrier-protein] dehydratase (n-C6:0), EC 4.2.1.59
   (R)-3-Hydroxyhexanoyl-[acyl-carrier protein] → H2O + trans-Hex-2-enoyl-[acyl-carrier protein]  (cytosol)

82. enoyl-[acyl-carrier-protein] reductase (NADH) (n-C6:0), EC 1.3.1.9
   H+ + NADH + trans-Hex-2-enoyl-[acyl-carrier protein] → Hexanoyl-ACP (n-C6:0ACP) + NAD+  (cytosol)
   Genes: WGI_RS14885

83. 3-oxoacyl-[acyl-carrier-protein] synthase (n-C8:0), EC 2.3.1.41
   H+ + Hexanoyl-ACP (n-C6:0ACP) + Malonyl-[acyl-carrier protein] → 3-Oxooctanoyl-[acyl-carrier protein] + acyl carrier protein + CO2  (cytosol)
   Genes: (WGI_RS16060 and WGI_RS16080) or WGI_RS08230

84. 3-oxoacyl-[acyl-carrier-protein] reductase (n-C8:0), EC 1.1.1.100
   3-Oxooctanoyl-[acyl-carrier protein] + H+ + NADPH ⇌ (R)-3-Hydroxyoctanoyl-[acyl-carrier protein] + NADP+  (cytosol)
   Genes: WGI_RS22920 or WGI_RS16070

85. 3-hydroxyacyl-[acyl-carrier-protein] dehydratase (n-C8:0), EC 4.2.1.59
   (R)-3-Hydroxyoctanoyl-[acyl-carrier protein] → H2O + trans-Oct-2-enoyl-[acyl-carrier protein]  (cytosol)

86. enoyl-[acyl-carrier-protein] reductase (NADH) (n-C8:0), EC 1.3.1.9
   H+ + NADH + trans-Oct-2-enoyl-[acyl-carrier protein] → NAD+ + Octanoyl-ACP (n-C8:0ACP)  (cytosol)
   Genes: WGI_RS14885

87. 6-methyl-heptanoyl-ACPmalonyl-[acyl-carrier-protein] C-acyltransferase (decarboxylating), EC 2.3.1.41
   6-methyl-heptanoyl-ACP + H+ + Malonyl-[acyl-carrier protein] → 8-methyl-3-oxo-nonanoyl-ACP + acyl carrier protein + CO2  (cytosol)
   Genes: WGI_RS16060 and WGI_RS16080

88. 8-methyl-3-oxo-nonanoyl-ACPNADP+ oxidoreductase, EC 1.1.1.100
   8-methyl-3-oxo-nonanoyl-ACP + H+ + NADPH ⇌ 8-methyl-3-hydroxy-nonanoyl-ACP + NADP+  (cytosol)
   Genes: WGI_RS22920 or WGI_RS16070

89. 8-methyl-nonanoyl-ACPmalonyl-[acyl-carrier-protein] C-acyltransferase (decarboxylating), EC 2.3.1.41
   8-methyl-nonanoyl-ACP + H+ + Malonyl-[acyl-carrier protein] → 10-methyl-3-oxo-undecanoyl-ACP + acyl carrier protein + CO2  (cytosol)
   Genes: WGI_RS16080 and WGI_RS16060

90. 10-methyl-3-oxo-undecanoyl-ACPNADP+ oxidoreductase, EC 1.1.1.100
   10-methyl-3-oxo-undecanoyl-ACP + H+ + NADPH ⇌ 10-methyl-3-hydroxy-undecanoyl-ACP + NADP+  (cytosol)
   Genes: WGI_RS16070 or WGI_RS22920

91. beta-ketoacyl-ACP synthase, EC 2.3.1.41
   Acetyl-ACP + H+ + Malonyl-[acyl-carrier protein] → acyl carrier protein + Acetoacetyl-ACP + CO2  (cytosol)
   Genes: (WGI_RS16060 and WGI_RS16080) or WGI_RS08230

92. 3-oxoacyl-[acyl-carrier-protein] reductase (n-C4:0), EC 1.1.1.100
   Acetoacetyl-ACP + H+ + NADPH ⇌ (3R)-3-Hydroxyacyl-[acyl-carrier protein] + NADP+  (cytosol)
   Genes: WGI_RS22920 or WGI_RS16070

93. 3-hydroxyacyl-[acyl-carrier-protein] dehydratase (n-C4:0), EC 4.2.1.59
   (3R)-3-Hydroxyacyl-[acyl-carrier protein] → But-2-enoyl-[acyl-carrier protein] + H2O  (cytosol)

94. enoyl-[acyl-carrier-protein] reductase (NADH) (n-C4:0), EC 1.3.1.9
   But-2-enoyl-[acyl-carrier protein] + H+ + NADH → Butyryl-ACP (n-C4:0ACP) + NAD+  (cytosol)
   Genes: WGI_RS14885

95. 12-methyl-trans-tridec-2-enoyl-ACPNAD+ oxidoreductase (A-specific), EC 1.3.1.9
   12-methyl-trans-tridec-2-enoyl-ACP + H+ + NADH → 12-methyl-tridecanoyl-ACP + NAD+  (cytosol)
   Genes: WGI_RS14885

96. 14-methyl-trans-pentadec-2-enoyl-ACPNAD+ oxidoreductase (A-specific), EC 1.3.1.9
   14-methyl-trans-pentadec-2-enoyl-ACP + H+ + NADH → 14-methyl-pentadecanoyl-ACP + NAD+  (cytosol)
   Genes: WGI_RS14885

97. 4-methyl-trans-pent-2-enoyl-ACPNAD+ oxidoreductase (A-specific), EC 1.3.1.9
   4-methyl-trans-pent-2-enoyl-ACP + H+ + NADH → 4-methyl-pentanoyl-ACP + NAD+  (cytosol)
   Genes: WGI_RS14885

98. 6-methyl-trans-hept-2-enoyl-ACPNAD+ oxidoreductase (A-specific), EC 1.3.1.9
   6-methyl-trans-hept-2-enoyl-ACP + H+ + NADH → 6-methyl-heptanoyl-ACP + NAD+  (cytosol)
   Genes: WGI_RS14885

99. 8-methyl-trans-non-2-enoyl-ACPNAD+ oxidoreductase (A-specific), EC 1.3.1.9
   8-methyl-trans-non-2-enoyl-ACP + H+ + NADH → 8-methyl-nonanoyl-ACP + NAD+  (cytosol)
   Genes: WGI_RS14885

100. 3-hydroxyacyl-CoA dehydratase (3-hydroxyisobutyryl-CoA), EC 4.2.1.17
   2-Methylprop-2-enoyl-CoA + H2O → (S)-3-Hydroxyisobutyryl-CoA  (cytosol)
   Genes: WGI_RS08135 or WGI_RS00625

101. 3-hydroxyacyl-CoA ((R)-3-hydroxybutanoyl-CoA), EC 4.2.1.55
   (R)-3-hydroxybutanoyl-CoA(4-) ⇌ crotonoyl-CoA(4-) + H2O  (cytosol)
   Genes: WGI_RS22930

102. 3-hydroxyacyl-CoA dehydratase (3-hydroxybutanoyl-CoA), EC 4.2.1.17
   (S)-3-hydroxybutanoyl-CoA(4-) ⇌ crotonoyl-CoA(4-) + H2O  (cytosol)
   Genes: WGI_RS00625 or WGI_RS08135

103. 2-Methylprop-2-enoyl-CoA (2-Methylbut-2-enoyl-CoA), EC 4.2.1.17
   2-methylcrotonoyl-CoA(4-) + H2O ⇌ (2S,3S)-3-hydroxy-2-methylbutanoyl-CoA(4-)  (cytosol)
   Genes: WGI_RS08135 or WGI_RS00625

104. 3-hydroxyacyl-CoA dehydrogenase (2-Methylacetoacetyl-CoA), EC 1.1.1.35
   (2S,3S)-3-hydroxy-2-methylbutanoyl-CoA(4-) + NAD+ ⇌ 2-methylacetoacetyl-CoA(4-) + H+ + NADH  (cytosol)
   Genes: ((WGI_RS00625 or WGI_RS08135) and unknown gene) or (WGI_RS00625 or WGI_RS08135)

105. Fatty-Acid- Coenzyme A Ligase (Tetradecanoate), EC 6.2.1.3
   ATP + CoA + tetradecanoate (n-C14:0) → AMP + Diphosphate + Tetradecanoyl-CoA (n-C14:0CoA)  (cytosol)
   Genes: WP_001295492.1 or WGI_RS11970

106. C160 Fatty Acid Activation, EC 6.2.1.3
   ATP + CoA + Hexadecanoate (n-C16:0) → AMP + Palmitoyl-CoA (n-C16:0CoA) + Diphosphate  (cytosol)
   Genes: WGI_RS11970 or WP_001295492.1

107. Fatty-Acid- Coenzyme A Ligase (Hexadecenoate)
   ATP + CoA + Hexadecenoate (n-C16:1) ⇌ AMP + Hexadecenoyl-CoA (n-C16:1CoA) + Diphosphate  (cytosol)
   Genes: WGI_RS11970 or WP_001295492.1

108. C180 Fatty Acid Activation, EC 6.2.1.3
   ATP + CoA + octadecanoate (n-C18:0) → AMP + Diphosphate + Stearoyl-CoA (n-C18:0CoA)  (cytosol)
   Genes: WGI_RS11970 or WP_001295492.1

109. C181 Fatty Acid Activation, EC 6.2.1.3
   ATP + CoA + octadecenoate (n-C18:1) → AMP + Octadecenoyl-CoA (n-C18:1CoA) + Diphosphate  (cytosol)
   Genes: WP_001295492.1 or WGI_RS11970

110. fatty-acid--CoA ligase (ANTEISO15), EC 6.2.1.3
   ATP + CoA + Fatty acid (Anteiso-C15:0) ⇌ fa4coa,Anteiso-C15:0 CoA Anteisopentadecanoyl-CoA + AMP + Diphosphate  (cytosol)
   Genes: WGI_RS11970 or WP_001295492.1

111. fatty-acid--CoA ligase (ANTEISO17), EC 6.2.1.3
   ATP + CoA + Fatty acid (Anteiso-C17:0) ⇌ fa12coa,Anteiso-C17:0 CoA Anteisoheptadecanoyl-CoA + AMP + Diphosphate  (cytosol)
   Genes: WGI_RS11970 or WP_001295492.1

112. fatty-acid--CoA ligase (ISO14), EC 6.2.1.3
   ATP + CoA + Fatty acid (Iso-C14:0) ⇌ AMP + fa1coa,Iso-C14:0 CoA Isotetradecanoyl-CoA + Diphosphate  (cytosol)
   Genes: WP_001295492.1 or WGI_RS11970

113. fatty-acid--CoA ligase (ISO15), EC 6.2.1.3
   ATP + CoA + Fatty acid (Iso-C15:0) ⇌ AMP + fa3coa,Iso-C15:0 CoA Isopentadecanoyl-CoA + Diphosphate  (cytosol)
   Genes: WP_001295492.1 or WGI_RS11970

114. fatty-acid--CoA ligase (ISO16), EC 6.2.1.3
   ATP + CoA + Fatty acid (iso-C16:0) ⇌ AMP + fa6coa,Iso-C16:0 CoA Isohexadecanoyl-CoA + Diphosphate  (cytosol)
   Genes: WGI_RS11970 or WP_001295492.1

115. fatty-acid--CoA ligase (ISO17), EC 6.2.1.3
   ATP + CoA + Fatty acid (Iso-C17:0) ⇌ AMP + fa11coa, Iso-C17:0 CoA Isoheptadecanoyl-CoA + Diphosphate  (cytosol)
   Genes: WGI_RS11970 or WP_001295492.1

116. 3-hydroxyacyl-CoA dehydrogenase (acetoacetyl-CoA), EC 1.1.1.35
   Acetoacetyl-CoA + H+ + NADH ⇌ (S)-3-hydroxybutanoyl-CoA(4-) + NAD+  (cytosol)
   Genes: (unknown gene and (WGI_RS08135 or WGI_RS00625)) or (WGI_RS08135 or WGI_RS00625)

117. 3-hydroxyacyl-CoA dehydrogenase (3-oxohexanoyl-CoA), EC 1.1.1.35
   3-Oxohexanoyl-CoA + H+ + NADH ⇌ (S)-3-Hydroxyhexanoyl-CoA + NAD+  (cytosol)
   Genes: ((WGI_RS00625 or WGI_RS08135) and unknown gene) or (WGI_RS00625 or WGI_RS08135)

118. 3-hydroxyacyl-CoA dehydrogenase (3-oxooctanoyl-CoA), EC 1.1.1.35
   3-Oxooctanoyl-CoA + H+ + NADH ⇌ (S)-3-Hydroxyoctanoyl-CoA + NAD+  (cytosol)
   Genes: (unknown gene and (WGI_RS08135 or WGI_RS00625)) or (WGI_RS00625 or WGI_RS08135)

119. 3-hydroxyacyl-CoA dehydratase (3-hydroxyoctanoyl-CoA), EC 4.2.1.17
   (S)-3-Hydroxyoctanoyl-CoA ⇌ H2O + trans-Oct-2-enoyl-CoA  (cytosol)
   Genes: WGI_RS00625 or WGI_RS08135

120. 3-hydroxyacyl-CoA dehydrogenase (3-oxodecanoyl-CoA), EC 1.1.1.35
   3-Oxodecanoyl-CoA + H+ + NADH ⇌ (S)-3-Hydroxydecanoyl-CoA + NAD+  (cytosol)
   Genes: ((WGI_RS08135 or WGI_RS00625) and unknown gene) or (WGI_RS00625 or WGI_RS08135)

121. 3-hydroxyacyl-CoA dehydratase (3-hydroxydecanoyl-CoA), EC 4.2.1.17
   (S)-3-Hydroxydecanoyl-CoA ⇌ trans-Dec-2-enoyl-CoA + H2O  (cytosol)
   Genes: WGI_RS00625 or WGI_RS08135

122. 3-hydroxyacyl-CoA dehydrogenase (3-oxododecanoyl-CoA), EC 1.1.1.35
   3-Oxododecanoyl-CoA + H+ + NADH ⇌ (S)-3-Hydroxydodecanoyl-CoA + NAD+  (cytosol)
   Genes: (unknown gene and (WGI_RS00625 or WGI_RS08135)) or (WGI_RS00625 or WGI_RS08135)

123. 3-hydroxyacyl-CoA dehydratase (3-hydroxydodecanoyl-CoA), EC 4.2.1.17
   (S)-3-Hydroxydodecanoyl-CoA ⇌ trans-Dodec-2-enoyl-CoA + H2O  (cytosol)
   Genes: WGI_RS00625 or WGI_RS08135

124. 3-hydroxyacyl-CoA dehydrogenase (3-oxotetradecanoyl-CoA), EC 1.1.1.35
   3-Oxotetradecanoyl-CoA + H+ + NADH ⇌ (S)-3-Hydroxytetradecanoyl-CoA + NAD+  (cytosol)
   Genes: ((WGI_RS08135 or WGI_RS00625) and unknown gene) or (WGI_RS08135 or WGI_RS00625)

125. 3-hydroxyacyl-CoA dehydratase (3-hydroxytetradecanoyl-CoA), EC 4.2.1.17
   (S)-3-Hydroxytetradecanoyl-CoA ⇌ H2O + trans-Tetradec-2-enoyl-CoA  (cytosol)
   Genes: WGI_RS00625 or WGI_RS08135

126. 3-hydroxyacyl-CoA dehydrogenase (3-oxohexadecanoyl-CoA), EC 1.1.1.35
   3-oxopalmitoyl-CoA(4-) + H+ + NADH ⇌ (S)-3-Hydroxyhexadecanoyl-CoA + NAD+  (cytosol)
   Genes: ((WGI_RS08135 or WGI_RS00625) and unknown gene) or (WGI_RS00625 or WGI_RS08135)

127. 3-hydroxyacyl-CoA dehydratase (3-hydroxyhexadecanoyl-CoA), EC 4.2.1.17
   (S)-3-Hydroxyhexadecanoyl-CoA ⇌ H2O + trans-Hexadec-2-enoyl-CoA  (cytosol)
   Genes: WGI_RS00625 or WGI_RS08135

128. 3-hydroxyadipyl-CoA dehydrogenase (NADH), EC 1.1.1.35
   (3S)-3-Hydroxyadipyl-CoA + NAD+ → H+ + NADH + 3-Oxoadipyl-CoA  (cytosol)
   Genes: ((WGI_RS00625 or WGI_RS08135) and unknown gene) or (WGI_RS00625 or WGI_RS08135)

129. Palmitoyl Coenzyme A Hydrolase
   docosanoylcoa + H2O ⇌ CoA + Behenic acid + H+  (cytosol)
   Genes: WGI_RS09060 or WGI_RS20035

130. Palmitoyl Coenzyme A Hydrolase, EC 3.1.2.2
   H2O + tetracosanoyl-CoA (n-C24:0CoA) ⇌ CoA + H+ + lignocerate  (cytosol)
   Genes: WGI_RS20035 or WGI_RS09060

131. RE3237
   H2O + nervonyl coenzyme A ⇌ CoA + H+ + nervonate  (cytosol)
   Genes: WGI_RS09060 or WGI_RS20035

132. RE3238
   11-cis-eicosenoyl-CoA + H2O ⇌ Eicosenoic acid + CoA + H+  (cytosol)
   Genes: WGI_RS09060 or WGI_RS20035

133. RE3239
   cis-13-docosenoyl-CoA + H2O ⇌ CoA + docosenoic acid (C22:1) + H+  (cytosol)
   Genes: WGI_RS20035 or WGI_RS09060

Subsystem: Fatty acid synthesis